GCF_964242455.1 (pascalaldo/bigg_models_data): Exchange and demand reactions
Organism: an organism or community that the file does not name
4 reactions.

Boundary reactions, extracellular space, both ways: Acetoacetate; Propanoyl phosphate.
Boundary reactions, cytosol, leaves the system: 4-Hydroxy-benzyl alcohol; Siroheme.